43771.9 (emmamglass/Bacterial_Pathogens_GENRE_Database), a genome-scale metabolic model of Corynebacterium urealyticum: subsystems with one or two reactions
The model file names no subsystems; reactions are grouped by the subsystem or pathway that their identifiers have in BiGG, VMH, KEGG or MetaCyc, so a group may be only a fragment of its pathway.
Gene identifiers with a prefix, such as mcht:MCHIJ_42380, appear to be sequence matches in KEGG and can belong to other species.

Geraniol degradation
1. 3-hydroxy-5-methylhex-4-enoyl-CoA hydro-lyase, EC 4.2.1.-, 4.2.1.17
   (2E)-5-Methylhexa-2,4-dienoyl-CoA + H2O <=> 3-Hydroxy-5-methylhex-4-enoyl-CoA  (cytosol)
   Genes: mcht:MCHIJ_42380 or cur:cu0178 or cua:CU7111_0549 or cur:cu1548 or mjd:JDM601_4056 or cua:CU7111_1534
2. 3-hydroxy-5-methylhex-4-enoyl-CoA:NAD+ oxidoreductase, EC 1.1.1.35
   NAD + 3-Hydroxy-5-methylhex-4-enoyl-CoA <=> 5-Methyl-3-oxo-4-hexenoyl-CoA + NADH + H+  (cytosol)
   Genes: cur:cu0178

unsaturated, even numbered fatty acid beta-oxidation
1. Atech2, EC 4.2.1.119, 4.2.1.17, 4.2.1.55
   3-Hydroxybutanoyl-CoA <=> H2O + Crotonyl-CoA  (cytosol)
   Genes: mcht:MCHIJ_42380 or cua:CU7111_0549 or cur:cu1548 or dex:HWD60_13890 or mjd:JDM601_4056 or cua:CU7111_1534

Dioxin degradation
1. Salicylate Nadh Oxygen Oxidoreductase 1 Hydroxylating Decarboxylating, EC 1.14.13.1
   NADH + O2 + SALC + 2 H+ => NAD + Catechol + H2O + CO2  (cytosol)
   Genes: cur:cu0195

Polycyclic aromatic hydrocarbon degradation
1. 1-Hydroxy-2-Naphthoate,Nadh:Oxygen Oxidoreductase (2-Hydroxylating, Decarboxylating), EC 1.14.13.1, 1.14.13.135
   1-Hydroxy-2-naphthoate + NADH + O2 + 2 H+ => 1,2-Naphthalenediol + H2O + NAD + CO2  (cytosol)
   Genes: cur:cu0195

Penicillin and cephalosporin biosynthesis
1. Penicillin hydrolase, EC 3.5.2.6
   Penam + H2O <=> Penicilloic acid + H+  (cytosol)
   Genes: rca:Rcas_2152 or rca:Rcas_0624 or cur:cu1572

methanol oxidation to carbon dioxide
1. S-(Hydroxymethyl)Mycothiol:Nad+ Oxidoreductase, EC 1.1.1.306
   (1S,2R,3R,4S,5S,6R)-2,3,4,5,6-pentahydroxycyclohexyl 2-{[N-acetyl-S-(hydroxymethyl)-L-cysteinyl]amino}-2-deoxy-alpha-D-glucopyranoside + NAD <=> S-Formylmycothiol + NADH + H+  (cytosol)
   Genes: bfa:Bfae_21860 or cur:cu1315

Taurine and hypotaurine metabolism
1. Acetate Kinase (Ec:2.7.2.1), EC 2.7.2.15
   ATP + Acetate <=> Acetylphosphate + ADP  (cytosol)
   Genes: cur:cu1738
2. Acetyl-Coa:Phosphate Acetyltransferase, EC 2.3.1.8
   Phosphate + Acetyl-CoA <=> CoA + Acetylphosphate  (cytosol)
   Genes: cua:CU7111_1677

Butirosin and neomycin biosynthesis
1. FMN reductase, EC 1.5.1.-, 1.5.1.29, 1.5.1.38
   NADPH + FMN + H+ <=> NADP + FMNH2  (cytosol)
   Genes: cur:cu1545
2. FMNH2:NAD+ oxidoreductase, EC 1.5.1.-, 1.5.1.29, 1.5.1.39
   NAD + FMNH2 <=> NADH + FMN + H+  (cytosol)
   Genes: lje:BUE77_07795

molybdenum cofactor biosynthesis
1. ATP:molybdopterin adenylyltransferase, EC 2.7.7.75
   Molybdopterin + ATP <=> 5'-O-{[({[(5aR,8R,9aR)-2-amino-4-oxo-6-sulfanyl-7-sulfido-3,5,5a,8,9a,10-hexahydro-4H-pyrano[3,2-g]pteridin-8-yl]methoxy}phosphinato)oxy]phosphinato}adenosine + PPi  (cytosol)
   Genes: mtho:MOTHE_c21860 or dru:Desru_0756
2. Adenylyl-Molybdopterin:Molybdate Molybdate Transferase (Amp-Forming), EC 2.10.1.1
   Molybdate + 5'-O-{[({[(5aR,8R,9aR)-2-amino-4-oxo-6-sulfanyl-7-sulfido-3,5,5a,8,9a,10-hexahydro-4H-pyrano[3,2-g]pteridin-8-yl]methoxy}phosphinato)oxy]phosphinato}adenosine + H+ <=> Mo-molybdopterin + H2O + AMP  (cytosol)
   Genes: cur:cu1619 or diz:CT688_01050 or iva:Isova_2221 or cur:cu0700 or cur:cu0552 or aai:AARI_04680 or lxl:KDY119_02433

Zeatin biosynthesis
1. delta2-isopentenyl-diphosphate:tRNA isopentenyltransferase, EC 2.5.1.75
   DMAPP + tRNA <=> tRNA containing 6-isopentenyladenosine + PPi  (cytosol)
   Genes: cur:cu0879
2. N6-dimethylallyladenine:(acceptor) oxidoreductase, EC 1.5.99.12
   N6-Dimethylallyladenine + H2O + A <=> 3-Methylbut-2-enal + Adenine + AH2  (cytosol)
   Genes: sno:Snov_1749

D-Alanine metabolism
1. ALAR, EC 5.1.1.1
   L-Alanine <=> D-Alanine  (cytosol)
   Genes: cur:cu0390 or rrs:RoseRS_2559 or cjk:jk1734
2. ALAALAr, EC 6.3.2.4
   2 D-Alanine + ATP => ADP + Phosphate + H+ + Ala-Ala  (cytosol)
   Genes: cur:cu0778

Steroid degradation
1. Cholesterol:oxygen oxidoreductase, EC 1.1.3.6
   Cholesterol + O2 => Cholestenone + H2O2  (cytosol)
   Genes: cur:cu1318

cyanate degradation
1. Carbonic acid hydro-lyase, EC 4.2.1.1
   H+ + H2CO3 <=> H2O + CO2  (cytosol)
   Genes: alg:AQULUS_11450 or cur:cu1680

Carbon fixation pathways in prokaryotes
1. Propanoyl-Coa:Nadp+ 2-Oxidoreductase, Nucleus, EC 1.3.1.-, 1.3.1.84
   NADP + Propionyl-CoA <=> NADPH + H+ + Acrylyl-CoA  (cytosol)
   Genes: cfus:CYFUS_007357

Carbon fixation in photosynthetic organisms
1. Transketolase, Putative, EC 2.2.1.1
   D-fructose-6-phosphate + Glyceraldehyde3-phosphate <=> D-Xylulose5-phosphate + D-Erythrose4-phosphate  (cytosol)
   Genes: cur:cu0999
2. Sedoheptulose 1,7-Bisphosphate D-Glyceraldehyde-3-Phosphate-Lyase, EC 4.1.2.-, 4.1.2.13
   Glycerone-phosphate + D-Erythrose4-phosphate <=> Sedoheptulose 1,7-bisphosphate  (cytosol)
   Genes: cur:cu1785

Biosynthesis of ansamycins
1. 1-deoxy-1-imino-D-erythrose 4-phosphate synthase, EC 2.2.1.1
   Aminofructose 6-phosphate + ribose-5-phosphate <=> Iminoerythrose 4-phosphate + Sedoheptulose7-phosphate  (cytosol)
   Genes: cur:cu0999

Pentose and glucuronate interconversions
1. D-Altronate:NAD+ 3-oxidoreductase, EC 1.1.1.58
   D-Altronate + NAD <=> D-Tagaturonate + NADH + H+  (cytosol)
   Genes: sbu:SpiBuddy_3010
2. GALU, EC 2.7.7.9
   UTP + Glucose-1-phosphate <=> PPi + UDP-glucose  (cytosol)
   Genes: cur:cu0551

Cyanoamino acid metabolism
1. (R)-Prunasin beta-D-glucohydrolase, EC 3.2.1.118
   H2O + (R)-Prunasin <=> Mandelonitrile + ALPHA-D-GLUCOSE  (cytosol)
   Genes: cur:cu0008 or mfol:DXT68_14260 or lxy:O159_27230
2. amygdalin beta-glucosidase, EC 3.2.1.117
   (R)-Prunasin + ALPHA-D-GLUCOSE <=> (R)-Amygdalin + H2O  (cytosol)
   Genes: cur:cu0008 or mfol:DXT68_14260 or lxy:O159_27230

Phenylpropanoid biosynthesis
1. Beta-D-Glucosyl-2-Coumarinate Glucohydrolase, EC 3.2.1.21
   beta-D-Glucosyl-2-coumarinate + H2O <=> beta-D-Glucose + 2-Coumarinate  (cytosol)
   Genes: cur:cu0008 or mfol:DXT68_14260 or lxy:O159_27230

Retinol metabolism
1. Retinol Dehydrogenase, EC 1.1.1.1, 1.1.1.105
   Retinol + NAD <=> Retinal + NADH + H+  (cytosol)
   Genes: cur:cu1829 or mes:Meso_1317

pyruvate fermentation to acetate and lactate I
1. Pyruvate Dehydrogenase, EC 1.2.1.-, 1.2.1.M10, 1.2.4.1
   NAD + CoA + Pyruvate <=> NADH + CO2 + Acetyl-CoA  (cytosol)
   Genes: cur:cu1304 or kos:KORDIASMS9_03088 or mac:MA_1652 or cur:cu1841

superpathway of seleno-compound metabolism
1. O3-Acetyl-L-serine acetate-lyase (adding hydrogen sulfide), EC 2.5.1.47
   O-Acetyl-L-serine + Selenide <=> Acetate + Selenocysteine  (cytosol)
   Genes: cur:cu1592

Cutin, suberine and wax biosynthesis
1. long-chain-primary-alcohol:NADP+ oxidoreductase (CoA-acylating), EC 1.2.1.-
   Long-chain acyl-CoA + 2 NADPH + 2 H+ <=> 2 NADP + CoA + 1-Alcohol  (cytosol)
   Genes: rxy:Rxyl_2112 or pfla:Pflav_037370

Butanoate metabolism
1. rxn06858, EC 3.1.1.75
   Poly-beta-hydroxybutyrate + H2O <=> ((R)-3-Hydroxybutanoyl)(n-2) + (R)-3-((R)-3-Hydroxybutanoyloxy)butanoate + H+  (cytosol)
   Genes: thap:FNC98_16230

Primary bile acid biosynthesis
1. 3alpha,7alpha-dihydroxy-5beta-cholestanoyl-CoA 25-epimerase, EC 5.1.99.4
   (25R)-3alpha,7alpha-Dihydroxy-5beta-cholestanoyl-CoA <=> (25S)-3alpha,7alpha-Dihydroxy-5beta-cholestanoyl-CoA  (cytosol)
   Genes: lmoi:VV02_00100
2. 3alpha,7alpha,12alpha-trihydroxy-5beta-cholestan-26-oyl-CoA25-epimerase, EC 5.1.99.4
   (25R)-3alpha,7alpha,12alpha-Trihydroxy-5beta-cholestan-26-oyl-CoA <=> (25S)-3alpha,7alpha,12alpha-Trihydroxy-5beta-cholestan-26-oyl-CoA  (cytosol)
   Genes: lmoi:VV02_00100

Lipoic acid metabolism
1. lipoyl-[acp]:protein N6-lipoyltransferase, EC 2.3.1.181
   Apoprotein + Lipoyl-ACP <=> H+ + ACP + Protein N6-(lipoyl)lysine  (cytosol)
   Genes: cur:cu1248
2. octanoyl-[acp]:protein N6-octanoyltransferase, EC 2.3.1.181
   Apoprotein + Octanoyl-ACP <=> Protein N6-(octanoyl)lysine + H+ + ACP  (cytosol)
   Genes: cur:cu1248

Tetracycline biosynthesis
1. R09197
   4-Dedimethyl-6-dehydro-anhydrotetracycline => 4-Dedimethylamino-4-oxo-anhydrotetracycline  (cytosol)
   Genes: ag:AAZ78340

superpathway of cytosolic glycolysis (plants), pyruvate dehydrogenase and TCA cycle
1. 2-Oxoglutarate dehydrogenase complex, EC 1.2.1.M9, 1.2.4.2, 1.8.1.4
   NAD + CoA + 2-Oxoglutarate <=> NADH + CO2 + Succinyl-CoA  (cytosol)
   Genes: kos:KORDIASMS9_03088 or mac:MA_1652 or cur:cu1841 or cgl:NCgl1084 or cur:cu1247

enterobacterial common antigen biosynthesis
1. Udp-N-Acetyl-D-Glucosamine:Undecaprenyl-Phosphate N-Acetyl-D-Glucosamine Phosphotransferase, EC 2.7.8.33
   UDP-N-acetylglucosamine + Undecaprenylphosphate <=> Undecaprenyl diphospho N-acetyl-glucosamine + UMP  (cytosol)
   Genes: cur:cu0708

Phosphonate and phosphinate metabolism
1. acetyl-CoA:demethylphosphinothricin N-acetyltransferase, EC 2.3.1.-, 2.3.1.183
   Demethylphosphinothricin + Acetyl-CoA <=> N-Adpt + CoA + H+  (cytosol)
   Genes: vct:JV59_32675

N-Glycan biosynthesis
1. GDPmannose:dolichyl-phosphate O-beta-D-mannosyltransferase, EC 2.4.1.83
   H+ + GDP-mannose + Dolichyl phosphate <=> Dolichyl phosphate D-mannose + GDP  (cytosol)
   Genes: cur:cu1051

Styrene degradation
1. Acrylamidase, EC 3.5.1.4
   Acrylamide + H2O => Acrylate + NH3  (cytosol)
   Genes: cur:cu1060 or lagg:B0E33_10030 or cur:cu0133

Caprolactam degradation
1. epsilon-Caprolactone lactonohydrolase, EC 3.1.1.-, 3.1.1.17
   2-Oxepanone + H2O => 6-Hydroxyhexanoate + H+  (cytosol)
   Genes: cur:cu1816

acetyl-CoA fermentation to butanoate II
1. (S)-3-Hydroxybutanoyl-CoA:NADP+ oxidoreductase, EC 1.1.1.157, 1.1.1.36
   3-Hydroxybutanoyl-CoA + NADP <=> NADPH + H+ + Acetoacetyl-CoA  (cytosol)
   Genes: cur:cu1346

Bisphenol degradation
1. 4-Hydroxyacetophenone Monooxygenase, EC 1.14.13.84
   4'-Hydroxyacetophenone + NADPH + O2 => 4-Hydroxyphenylacetate + H2O + NADP  (cytosol)
   Genes: gom:D7316_04266

Ether lipid metabolism
1. R07385, EC 3.1.4.4
   Plasmenylethanolamine + H2O <=> 2-Acyl-1-(1-alkenyl)-sn-glycero-3-phosphate + H+ + Aminoethanol  (cytosol)
   Genes: mcg:GL4_0147

peptidoglycan biosynthesis II (staphylococci)
1. RXN-11065, EC 3.4.16.4
   2 [N-acetylglucosamine-N-acetylmuramoyl-L-alanyl-D-glutamyl-L-lysyl-(Gly5)-D-alanyl-D-alanine]2 diphospho-undecaprenyl + 3 H2O => N-acetylglucosamine--N-acetylmuramoyl-(tetrapeptide) diphospho-undecaprenol dimer with D,D cross-link (S. aureus) + 4 D-Alanine + Bactoprenyl diphosphate  (cytosol)
2. rxn44448_c
   2 [N-acetylglucosamine-N-acetylmuramoyl-L-alanyl-D-glutamyl-L-lysyl-(Gly5)-D-alanyl-D-alanine]2 diphospho-undecaprenyl <=> D-Alanine + N-acetylglucosamine--N-acetylmuramoyl-(tetrapeptide) diphospho-undecaprenol dimer with D,D cross-link (S. aureus)  (cytosol)

yersiniabactin biosynthesis
1. yersiniabactin synthase
   (salicyl)adenylate + NADPH + 3 S-Adenosyl-L-methionine + 8 H+ + Malonyl-CoA + 3 L-Cysteine => Yersiniabactin + 8 H2O + NADP + CoA + AMP + 3 S-Adenosyl-homocysteine  (cytosol)
2. rxn44229_c
   6 NADPH + 3 S-Adenosyl-L-methionine + 3 H+ + Malonyl-CoA + 3 L-Cysteine + (salicyl)adenylate <=> 8 H2O + 6 NADP + CoA + AMP + Yersiniabactin  (cytosol)

poly(ribitol phosphate) wall teichoic acid biosynthesis I (B. subtilis)
1. Udp-N-Acetyl-D-Mannosamine:N-Acetyl-Beta-D-Glucosaminyldiphosphoundecaprenol Beta-1,4-N-Acetylmannosaminyltransferase, EC 2.4.1.187
   Undecaprenyl diphospho N-acetyl-glucosamine + UDP-N-acetyl-D-mannosamine <=> N-Acetyl-beta-D-mannosaminyl-1,4-N-acetyl-D- glucosaminyldiphosphoundecaprenol + UDP  (cytosol)

muropeptide degradation
1. L-alanyl-gamma-glutamate epimerase, EC 5.1.1.-, 5.1.1.20
   L-alanine-D-glutamate <=> L-alanine-L-glutamate  (cytosol)
2. L-alanyl-gamma-L-glutamate peptidase, EC 3.4.13.18
   L-alanine-L-glutamate + H2O <=> L-Glutamate + L-Alanine  (cytosol)

lovastatin biosynthesis
1. Acyl-Coa:Malonyl-Coa C-Acyltransferase (Decarboxylating, Oxoacyl- And Enoyl-Reducing, Thioester-Hydrolysing), EC 2.3.1.161
   11 NADPH + S-Adenosyl-L-methionine + Acetyl-CoA + 18 H+ + 8 Malonyl-CoA => Dihydromonacolin L + 6 H2O + 11 NADP + 9 CoA + 8 CO2 + S-Adenosyl-homocysteine  (cytosol)

indolmycin biosynthesis
1. rxn46162_c, EC 2.6.1.99
   Pyruvate + L-Tryptophan => L-Alanine  (cytosol)

oleate biosynthesis III (cyanobacteria)
1. glycerol-3-phosphate acyltransferase (C18:0)
   Glycerol-3-phosphate + Stearoyl-[acyl-carrier protein] <=> ACP + 1-octadecanoyl-sn-glycerol 3-phosphate  (cytosol)

stearate biosynthesis III (fungi)
1. rxn40849_c
   CoA + Stearoyl-[acyl-carrier protein] <=> strcoa + ACP  (cytosol)

nitrite-dependent anaerobic methane oxidation
1. R09996
   2 NO <=> O2 + N2  (cytosol)